Folate Metabolism in an organism or community that the file does not name
Subsystem of 158 (SBRG/bigg_models), a genome-scale metabolic model of an organism or community that the file does not name. It holds 9 reactions and 10 genes.

- NAD+ + Glycolaldehyde + H2O -> Glycolate + NADH + 2 H+ in the cytosol. Glycolaldehyde dehydrogenase (EC 1.2.1.21), encoded by S1475.
- 5-Formyltetrahydrofolate + H+ -> H2O + 5,10-Methenyltetrahydrofolate in the cytosol. Aminomethyltransferase (EC 2.1.2.10), encoded by S3097.
- 5,10-Methenyltetrahydrofolate + H2O <-> 10-Formyltetrahydrofolate + H+ in the cytosol. Methenyltetrahydrofolate cyclohydrolase (EC 1.5.1.15, 3.5.4.9), encoded by S0468.
- H2O + 10-Formyltetrahydrofolate -> 5,6,7,8-Tetrahydrofolate + H+ + Formate in the cytosol. Formyltetrahydrofolate deformylase (EC 3.5.1.10), encoded by S1318.
- ATP + 5,6,7,8-Tetrahydrofolate + Formate -> Phosphate + ADP + 10-Formyltetrahydrofolate in the cytosol. Formate-tetrahydrofolate ligase (EC 6.3.4.3), no gene assigned.
- Glycine + NAD+ + 5,6,7,8-Tetrahydrofolate -> Ammonium + NADH + 5,10-Methylenetetrahydrofolate + CO2 in the cytosol. Glycine Cleavage System (EC 1.4.4.2, 1.8.1.4, 2.1.2.10), encoded by S3089 and S3088 and S3090 and S0115.
- NADP+ + 5,10-Methylenetetrahydrofolate <-> 5,10-Methenyltetrahydrofolate + NADPH in the cytosol. Methylenetetrahydrofolate dehydrogenase (NADP) (EC 1.5.1.5), encoded by S0468.
- 5,10-Methenyltetrahydrofolate + H2O -> 5-Formyltetrahydrofolate + H+ in the cytosol. Tetrahydrofolate aminomethyltransferase (EC 2.1.2.10), encoded by S2770.
- NADH + 5,10-Methylenetetrahydrofolate + 2 H+ -> 5-Methyltetrahydrofolate + NAD+ in the cytosol. 5,10-methylenetetrahydrofolate reductase (NADH) (EC 1.5.1.20), encoded by S3728.

Genes: S3097, S1318, S1475, S3089, S3088, S3090, S0115, S0468, S3728, S2770